A KEGG organism pathway
Organism: Candidatus Ponderosibacter sp. Uisw_141_02 (Prokaryotes > Bacteria > Alphaproteobacteria > Ponderosibacter)
Projected from a reference pathway through KEGG orthologs, so not all of it need apply to this organism.
Only part of this genome's gene assignments is listed here.

## Reaction sequence 1 (genes listed for only part of it)
1. D-Fructose 6-phosphate + D-Glyceraldehyde 3-phosphate <=> D-Erythrose 4-phosphate + D-Xylulose 5-phosphate (R01067, EC 2.2.1.1). Catalysed by transketolase: tkt (ABXT40_02790), ABXT40_07600.
2. D-Erythrose 4-phosphate + D-Fructose 6-phosphate <=> Sedoheptulose 7-phosphate + D-Glyceraldehyde 3-phosphate. Sedoheptulose 7-phosphate + D-Glyceraldehyde 3-phosphate <=> D-Erythrose 4-phosphate + D-Fructose 6-phosphate (R08575, EC 2.2.1.2). Catalysed by transaldolase: fsa (ABXT40_10970).
3. Sedoheptulose 7-phosphate + D-Glyceraldehyde 3-phosphate <=> D-Ribose 5-phosphate + D-Xylulose 5-phosphate (R01641, EC 2.2.1.1). Catalysed by transketolase: tkt, ABXT40_07600.
4. D-Xylulose 5-phosphate <=> D-Ribulose 5-phosphate. Reaction R01529.
5. D-Ribulose 5-phosphate <=> D-Ribose 5-phosphate. D-Ribose 5-phosphate <=> D-Ribulose 5-phosphate (R01056, EC 5.3.1.6). Catalysed by ribose 5-phosphate isomerase B: rpiB (ABXT40_04640).

## Reaction sequence 2 (genes listed for only part of it)
1. beta-D-Glucose 6-phosphate <=> D-Glucono-1,5-lactone 6-phosphate. beta-D-Glucose 6-phosphate + NADP+ <=> D-Glucono-1,5-lactone 6-phosphate + NADPH + H+ (R02736, EC 1.1.1.363, 1.1.1.49). Catalysed by glucose-6-phosphate 1-dehydrogenase: zwf (ABXT40_10340).
2. D-Glucono-1,5-lactone 6-phosphate <=> 6-Phospho-D-gluconate. Reaction R02035.
3. 6-Phospho-D-gluconate <=> 2-Dehydro-3-deoxy-6-phospho-D-gluconate. 6-Phospho-D-gluconate <=> 2-Dehydro-3-deoxy-6-phospho-D-gluconate + H2O (R02036, EC 4.2.1.12). Catalysed by phosphogluconate dehydratase: edd (ABXT40_10350).
4. 2-Dehydro-3-deoxy-6-phospho-D-gluconate <=> D-Glyceraldehyde 3-phosphate + Pyruvate (R05605, EC 4.1.2.14). Catalysed by 2-dehydro-3-deoxyphosphogluconate aldolase / (4S)-4-hydroxy-2-oxoglutarate aldolase: eda (ABXT40_10355).

## Reaction sequence 3 (genes listed for only part of it)
1. beta-D-Glucose 6-phosphate <=> D-Glucono-1,5-lactone 6-phosphate. Reaction R02736 (zwf), as in step 1 of reaction sequence 2. Alternatively: beta-D-Glucose 6-phosphate + NAD+ <=> D-Glucono-1,5-lactone 6-phosphate + NADH + H+ (R10907, EC 1.1.1.363). Catalysed by glucose-6-phosphate 1-dehydrogenase: zwf.
2. D-Glucono-1,5-lactone 6-phosphate <=> 6-Phospho-D-gluconate. Reaction R02035.
3. 6-Phospho-D-gluconate <=> D-Ribulose 5-phosphate. Reaction R01528 or R10221.
4. D-Ribulose 5-phosphate <=> D-Xylulose 5-phosphate. Reaction R01529.
5. From the product of step 3: D-Ribulose 5-phosphate <=> D-Ribose 5-phosphate. Reaction R01056 (rpiB), as in step 5 of reaction sequence 1.
6. D-Ribose 5-phosphate + D-Xylulose 5-phosphate <=> Sedoheptulose 7-phosphate + D-Glyceraldehyde 3-phosphate. Reaction R01641 (tkt, ABXT40_07600), as in step 3 of reaction sequence 1.
7. Sedoheptulose 7-phosphate + D-Glyceraldehyde 3-phosphate <=> D-Erythrose 4-phosphate + D-Fructose 6-phosphate. Reaction R08575 (fsa), as in step 2 of reaction sequence 1.
8. D-Erythrose 4-phosphate + D-Xylulose 5-phosphate <=> D-Fructose 6-phosphate + D-Glyceraldehyde 3-phosphate. Reaction R01067 (tkt, ABXT40_07600), as in step 1 of reaction sequence 1.
9. D-Fructose 6-phosphate <=> alpha-D-Glucose 6-phosphate. alpha-D-Glucose 6-phosphate <=> D-Fructose 6-phosphate (R13199, EC 5.3.1.9). Catalysed by glucose-6-phosphate isomerase: pgi (ABXT40_00480).
10. alpha-D-Glucose 6-phosphate <=> beta-D-Glucose 6-phosphate (R02739, EC 5.3.1.9). Catalysed by glucose-6-phosphate isomerase: pgi.

## Reaction sequence 4 (genes listed for only part of it)
1. CO2 + D-Ribulose 1,5-bisphosphate <=> 3-Phospho-D-glycerate. Reaction R00024.
2. 3-Phospho-D-glycerate <=> 3-Phospho-D-glyceroyl phosphate. Reaction R01512.
3. 3-Phospho-D-glyceroyl phosphate <=> D-Glyceraldehyde 3-phosphate. D-Glyceraldehyde 3-phosphate + Orthophosphate + NAD+ <=> 3-Phospho-D-glyceroyl phosphate + NADH + H+ (R01061, EC 1.2.1.12). Catalysed by glyceraldehyde 3-phosphate dehydrogenase (phosphorylating): gap (ABXT40_02785).
4. D-Glyceraldehyde 3-phosphate <=> Glycerone phosphate (R01015, EC 5.3.1.1). Catalysed by triosephosphate isomerase (TIM): tpiA (ABXT40_04995).
5. D-Glyceraldehyde 3-phosphate + Glycerone phosphate <=> D-Fructose 1,6-bisphosphate. D-Fructose 1,6-bisphosphate <=> Glycerone phosphate + D-Glyceraldehyde 3-phosphate (R01068, EC 4.1.2.13). Catalysed by fructose-bisphosphate aldolase, class II: fba (ABXT40_00745).
6. D-Fructose 1,6-bisphosphate <=> D-Fructose 6-phosphate. Reaction R00762.
7. D-Fructose 6-phosphate + D-Glyceraldehyde 3-phosphate <=> D-Erythrose 4-phosphate + D-Xylulose 5-phosphate. Reaction R01067 (tkt, ABXT40_07600), as in step 1 of reaction sequence 1.
8. D-Erythrose 4-phosphate + Glycerone phosphate <=> Sedoheptulose 1,7-bisphosphate. Sedoheptulose 1,7-bisphosphate <=> Glycerone phosphate + D-Erythrose 4-phosphate (R01829, EC 4.1.2.13). Catalysed by fructose-bisphosphate aldolase, class II: fba.
9. From the product of step 7: D-Erythrose 4-phosphate + D-Fructose 6-phosphate <=> Sedoheptulose 7-phosphate + D-Glyceraldehyde 3-phosphate. Reaction R08575 (fsa), as in step 2 of reaction sequence 1.
10. From the product of step 8: Sedoheptulose 1,7-bisphosphate <=> Sedoheptulose 7-phosphate. Reaction R01845.
11. Sedoheptulose 7-phosphate + D-Glyceraldehyde 3-phosphate <=> D-Ribose 5-phosphate + D-Xylulose 5-phosphate. Reaction R01641 (tkt, ABXT40_07600), as in step 3 of reaction sequence 1.
12. D-Ribose 5-phosphate <=> D-Ribulose 5-phosphate. Reaction R01056 (rpiB), as in step 5 of reaction sequence 1.
13. From the product of step 11: D-Xylulose 5-phosphate <=> D-Ribulose 5-phosphate. Reaction R01529.
14. D-Ribulose 5-phosphate <=> D-Ribulose 1,5-bisphosphate. Reaction R01523.

## Further reactions
  Acetyl-CoA <=> Malonyl-CoA. ATP + Acetyl-CoA + HCO3- <=> ADP + Orthophosphate + Malonyl-CoA (R00742, EC 6.4.1.2). Catalysed by acetyl-CoA carboxylase, biotin carboxylase subunit: accC (ABXT40_08525); acetyl-CoA carboxylase carboxyl transferase subunit beta: accD (ABXT40_09230); acetyl-CoA carboxylase biotin carboxyl carrier protein: accB (ABXT40_08520).
  Succinate <=> Fumarate. Quinone + Succinate <=> Hydroquinone + Fumarate (R02164, EC 1.3.5.1). Catalysed by succinate dehydrogenase flavoprotein subunit: sdhA (ABXT40_11015); succinate dehydrogenase membrane anchor subunit: sdhD (ABXT40_11020).
  Acetoacetyl-CoA <=> Acetyl-CoA. 2 Acetyl-CoA <=> CoA + Acetoacetyl-CoA (R00238, EC 2.3.1.9). Catalysed by acetyl-CoA C-acetyltransferase: bktB (ABXT40_10090).
  Pyruvate <=> Phosphoenolpyruvate. ATP + Pyruvate + Orthophosphate <=> AMP + Phosphoenolpyruvate + Diphosphate (R00206, EC 2.7.9.1). Catalysed by pyruvate, orthophosphate dikinase: ppdK (ABXT40_02745).
  Oxaloacetate <=> (S)-Malate. (S)-Malate + NAD+ <=> Oxaloacetate + NADH + H+ (R00342, EC 1.1.1.37). Catalysed by malate dehydrogenase: mdh (ABXT40_11000).
  Succinate <=> Succinyl-CoA. ATP + Succinate + CoA <=> ADP + Orthophosphate + Succinyl-CoA (R00405, EC 6.2.1.5). Catalysed by succinyl-CoA synthetase alpha subunit: sucD (ABXT40_06455); succinyl-CoA synthetase beta subunit: sucC (ABXT40_06450).
  Isocitrate <=> cis-Aconitate. Isocitrate <=> cis-Aconitate + H2O (R01900, EC 4.2.1.3). Catalysed by aconitate hydratase A / 2-methylisocitrate dehydratase: acnA (ABXT40_08710).
  cis-Aconitate <=> Citrate. Citrate <=> cis-Aconitate + H2O (R01325, EC 4.2.1.3). Catalysed by aconitate hydratase A / 2-methylisocitrate dehydratase: acnA.
  2-Oxoglutarate <=> L-Glutamate. L-Glutamate + NADP+ + H2O <=> 2-Oxoglutarate + Ammonia + NADPH + H+ (R00248, EC 1.4.1.13). Catalysed by glutamate synthase (NADPH) large chain: gltB (ABXT40_09130).
  Glutarate <=> Glutaryl-CoA. Glutarate + Succinyl-CoA <=> Glutaryl-CoA + Succinate (R13035, EC 2.8.3.-). Catalysed by glutaryl-CoA transferase: ABXT40_00615.
  D-Lysine <=> 6-Amino-2-oxohexanoate (R13034). Catalysed by D-lysine oxidase: ABXT40_09545.
  Glycine <=> L-Serine. 5,10-Methylenetetrahydrofolate + Glycine + H2O <=> Tetrahydrofolate + L-Serine (R00945, EC 2.1.2.1). Catalysed by glycine hydroxymethyltransferase: glyA (ABXT40_04645).
  2-Phospho-D-glycerate <=> Phosphoenolpyruvate. 2-Phospho-D-glycerate <=> Phosphoenolpyruvate + H2O (R00658, EC 4.2.1.11). Catalysed by enolase 1/2/3: eno (ABXT40_05015).
  2-(1,2-Epoxy-1,2-dihydrophenyl)acetyl-CoA <=> 2-Oxepin-2(3H)-ylideneacetyl-CoA (R09837, EC 5.3.3.18). Catalysed by 2-(1,2-epoxy-1,2-dihydrophenyl)acetyl-CoA isomerase: paaG (ABXT40_10150).
  3-Oxo-5,6-dehydrosuberyl-CoA <=> 5-Carboxy-2-pentenoyl-CoA. 3-Oxo-5,6-dehydrosuberyl-CoA + CoA <=> 5-Carboxy-2-pentenoyl-CoA + Acetyl-CoA (R09839, EC 2.3.1.223). Catalysed by 2-(1,2-epoxy-1,2-dihydrophenyl)acetyl-CoA isomerase: paaG.
  3-Oxoadipyl-CoA <=> Succinyl-CoA. Succinyl-CoA + Acetyl-CoA <=> CoA + 3-Oxoadipyl-CoA (R00829, EC 2.3.1.174). Catalysed by 3-oxoadipyl-CoA thiolase: pcaF (ABXT40_10145).
  Acetate <=> Acetyl-CoA. ATP + Acetate + CoA <=> AMP + Diphosphate + Acetyl-CoA (R00235, EC 6.2.1.1). Catalysed by acetyl-CoA synthetase: acs (ABXT40_10770).
  10-Formyltetrahydrofolate <=> 5,10-Methenyltetrahydrofolate. 5,10-Methenyltetrahydrofolate + H2O <=> 10-Formyltetrahydrofolate + H+ (R01655, EC 3.5.4.9). Catalysed by methylenetetrahydrofolate dehydrogenase (NADP+) / methenyltetrahydrofolate cyclohydrolase: folD (ABXT40_10785).
  5,10-Methenyltetrahydrofolate <=> 5,10-Methylenetetrahydrofolate. 5,10-Methylenetetrahydrofolate + NADP+ <=> 5,10-Methenyltetrahydrofolate + NADPH (R01220, EC 1.5.1.5). Catalysed by methylenetetrahydrofolate dehydrogenase (NADP+) / methenyltetrahydrofolate cyclohydrolase: folD.
  (2R)-3-Sulfolactate <=> 3-Sulfopyruvate. (2R)-3-Sulfolactate + NAD+ <=> 3-Sulfopyruvate + NADH + H+ (R07136, EC 1.1.1.37). Catalysed by malate dehydrogenase: mdh.
  3-Sulfopyruvate <=> Sulfoacetaldehyde. 3-Sulfopyruvate <=> Sulfoacetaldehyde + CO2 (R05774, EC 4.1.1.79). Catalysed by sulfopyruvate decarboxylase subunit alpha: comD (ABXT40_03155); sulfopyruvate decarboxylase subunit beta: comE (ABXT40_03150).
  Oxaloacetate <=> Phosphoenolpyruvate. ATP + Oxaloacetate <=> ADP + Phosphoenolpyruvate + CO2 (R00341, EC 4.1.1.49). Catalysed by phosphoenolpyruvate carboxykinase (ATP): pckA (ABXT40_00875).
  Thiosulfate <=> Sulfate. Thiosulfate + 5 H2O + 8 Ferricytochrome c <=> 2 Sulfate + 8 Ferrocytochrome c + 10 H+ (R10151). Catalysed by L-cysteine S-thiosulfotransferase: soxA (ABXT40_00525); L-cysteine S-thiosulfotransferase: soxX (ABXT40_00510); S-sulfosulfanyl-L-cysteine sulfohydrolase: soxB (ABXT40_00555); sulfane dehydrogenase subunit SoxC: soxC (ABXT40_00540); sulfur-oxidizing protein SoxY: soxY (ABXT40_00515); sulfur-oxidizing protein SoxZ: soxZ (ABXT40_00520).
  (Z)-But-2-ene-1,2,3-tricarboxylate <=> (2S,3R)-3-Hydroxybutane-1,2,3-tricarboxylate. (2S,3R)-3-Hydroxybutane-1,2,3-tricarboxylate <=> (Z)-But-2-ene-1,2,3-tricarboxylate + H2O (R04425, EC 4.2.1.99). Catalysed by aconitate hydratase A / 2-methylisocitrate dehydratase: acnA.
  Glycolate <=> Glyoxylate. Glycolate + Oxygen <=> Glyoxylate + Hydrogen peroxide (R00475, EC 1.1.3.15). Catalysed by glycolate dehydrogenase iron-sulfur subunit: glcF (ABXT40_07190).
  Glycolate <=> Glyoxylate. Glycolate + Acceptor <=> Glyoxylate + Reduced acceptor (R00476, EC 1.1.99.14). Catalysed by glycolate dehydrogenase iron-sulfur subunit: glcF.
  Pyruvate <=> Phosphoenolpyruvate. ATP + Pyruvate <=> ADP + Phosphoenolpyruvate (R00200, EC 2.7.1.40). Catalysed by pyruvate kinase: pyk (ABXT40_00630).
  Pyruvate <=> Acetyl-CoA. Pyruvate + CoA + NAD+ <=> Acetyl-CoA + CO2 + NADH + H+ (R00209, EC 1.2.1.104). Catalysed by pyruvate dehydrogenase E1 component subunit alpha: pdhA (ABXT40_05025); pyruvate dehydrogenase E1 component: ABXT40_01815; dihydrolipoyl dehydrogenase: lpdA (ABXT40_05040), lpdA (ABXT40_10985).
  L-Glutamate <=> L-Glutamine. 2 L-Glutamate + NADP+ <=> L-Glutamine + 2-Oxoglutarate + NADPH + H+ (R00114, EC 1.4.1.13). Catalysed by glutamate synthase (NADPH) large chain: gltB.
  2-Oxoglutarate <=> Succinyl-CoA. 2-Oxoglutarate + CoA + NAD+ <=> Succinyl-CoA + CO2 + NADH + H+ (R08549, EC 1.2.1.105). Catalysed by dihydrolipoyl dehydrogenase: lpdA; 2-oxoglutarate dehydrogenase E2 component (dihydrolipoamide succinyltransferase): odhB (ABXT40_10990).
  L-Glutamate <=> L-Glutamyl-tRNA(Glu). tRNA(Glu) + L-Glutamate + ATP <=> L-Glutamyl-tRNA(Glu) + Diphosphate + AMP (R05578, EC 6.1.1.17). Catalysed by glutamyl-tRNA synthetase: gltX (ABXT40_05920), gltX (ABXT40_06950).
  5-Aminolevulinate <=> Porphobilinogen. 2 5-Aminolevulinate <=> Porphobilinogen + 2 H2O (R00036, EC 4.2.1.24). Catalysed by porphobilinogen synthase: hemB (ABXT40_06035).
  Porphobilinogen <=> Hydroxymethylbilane. 4 Porphobilinogen + H2O <=> Hydroxymethylbilane + 4 Ammonia (R00084, EC 2.5.1.61). Catalysed by hydroxymethylbilane synthase: hemC (ABXT40_00210).
  L-Serine <=> O-Acetyl-L-serine. L-Serine + Acetyl-CoA <=> O-Acetyl-L-serine + CoA (R00586, EC 2.3.1.30). Catalysed by serine O-acetyltransferase: cysE (ABXT40_08450).
  L-Serine <=> 5,10-Methylenetetrahydromethanopterin. L-Serine + 5,6,7,8-Tetrahydromethanopterin <=> 5,10-Methylenetetrahydromethanopterin + Glycine + H2O (R09099, EC 2.1.2.1). Catalysed by glycine hydroxymethyltransferase: glyA.
  2-Phospho-D-glycerate <=> 3-Phospho-D-glycerate (R01518, EC 5.4.2.12). Catalysed by 2,3-bisphosphoglycerate-independent phosphoglycerate mutase: gpmI (ABXT40_10925).
  alpha-D-Glucose 6-phosphate <=> beta-D-Fructose 6-phosphate (R02740, EC 5.3.1.9). Catalysed by glucose-6-phosphate isomerase: pgi.
  Formate <=> CO2. Formate + NAD+ <=> H+ + CO2 + NADH (R00519, EC 1.17.1.9). Catalysed by formate dehydrogenase iron-sulfur subunit: fdh3B (ABXT40_06305).
  5-Hydroxyisourate <=> 5-Hydroxy-2-oxo-4-ureido-2,5-dihydro-1H-imidazole-5-carboxylate. 5-Hydroxyisourate + H2O <=> 5-Hydroxy-2-oxo-4-ureido-2,5-dihydro-1H-imidazole-5-carboxylate (R06601, EC 3.5.2.17). Catalysed by 5-hydroxyisourate hydrolase: ABXT40_00135.
  (S)-Allantoin <=> Allantoate. (S)-Allantoin + H2O <=> Allantoate (R02425, EC 3.5.2.5). Catalysed by allantoinase: puuE (ABXT40_00920).
  Urea <=> HCO3- + Ammonia. Urea + 2 H2O <=> HCO3- + 2 Ammonia (R13420, EC 3.5.1.5). Catalysed by urease subunit alpha: ureC (ABXT40_01380).
  (S)-Allantoin <=> (R)(-)-Allantoin (R03925, EC 5.1.99.3). Catalysed by allantoin racemase: ABXT40_01335.
  Acrylic acid <=> Acrylamide. Acrylic acid + Ammonia <=> Acrylamide + H2O (R05551, EC 3.5.1.4). Catalysed by amidase: ABXT40_09430.
  Acrylamide <=> Acrylonitrile. Acrylamide <=> Acrylonitrile + H2O (R05379, EC 4.2.1.84). Catalysed by nitrile hydratase subunit alpha: nthA (ABXT40_05285); nitrile hydratase subunit beta: nthB (ABXT40_05290).
  3'-Phosphoadenylyl sulfate <=> Adenylyl sulfate. 3'-Phosphoadenylyl sulfate + H2O <=> Adenylyl sulfate + Orthophosphate (R00508, EC 3.1.3.7). Catalysed by 3'(2'), 5'-bisphosphate nucleotidase: cysQ (ABXT40_00995).
  O-Succinyl-L-homoserine + Hydrogen sulfide <=> L-Homocysteine + Succinate (R01288, EC 2.5.1.-). Catalysed by O-succinylhomoserine sulfhydrylase: metZ (ABXT40_00040).
  O-Phospho-L-serine <=> L-Serine. O-Phospho-L-serine + H2O <=> L-Serine + Orthophosphate (R00582, EC 3.1.3.3). Catalysed by phosphoserine phosphatase: serB (ABXT40_07125).
  D-Fructose 1-phosphate <=> Glycerone phosphate. D-Fructose 1-phosphate <=> Glycerone phosphate + D-Glyceraldehyde (R02568, EC 4.1.2.13). Catalysed by fructose-bisphosphate aldolase, class II: fba.
  beta-D-Glucose <=> beta-D-Glucose 6-phosphate. ATP + beta-D-Glucose <=> ADP + beta-D-Glucose 6-phosphate (R01600, EC 2.7.1.2). Catalysed by glucokinase: ABXT40_09915.
  alpha-D-Glucose <=> alpha-D-Glucose 6-phosphate. ATP + alpha-D-Glucose <=> ADP + alpha-D-Glucose 6-phosphate (R01786, EC 2.7.1.2). Catalysed by glucokinase: ABXT40_09915.
  Pyridoxamine <=> Pyridoxal. Pyridoxamine + H2O + Oxygen <=> Pyridoxal + Ammonia + Hydrogen peroxide (R01710, EC 1.4.3.5). Catalysed by pyridoxamine 5'-phosphate oxidase: pdxH (ABXT40_08635).
  Pyridoxine <=> Pyridoxal. Pyridoxine + Oxygen <=> Pyridoxal + Hydrogen peroxide (R01711, EC 1.4.3.5). Catalysed by pyridoxamine 5'-phosphate oxidase: pdxH.
  L-Homoserine <=> O-Phospho-L-homoserine. ATP + L-Homoserine <=> ADP + O-Phospho-L-homoserine (R01771, EC 2.7.1.39). Catalysed by homoserine kinase type II: thrB (ABXT40_02335).
  O-Phospho-L-homoserine <=> L-Threonine. O-Phospho-L-homoserine + H2O <=> L-Threonine + Orthophosphate (R01466, EC 4.2.3.1). Catalysed by threonine synthase: thrC (ABXT40_02305).
  L-Threonine <=> Glycine. L-Threonine <=> Glycine + Acetaldehyde (R00751, EC 4.1.2.48). Catalysed by threonine aldolase: ltaE (ABXT40_08785).
  L-Homoserine <=> O-Succinyl-L-homoserine. Succinyl-CoA + L-Homoserine <=> CoA + O-Succinyl-L-homoserine (R01777, EC 2.3.1.46). Catalysed by homoserine O-succinyltransferase/O-acetyltransferase: metA (ABXT40_01070).
  N-Succinyl-LL-2,6-diaminoheptanedioate <=> LL-2,6-Diaminoheptanedioate. N-Succinyl-LL-2,6-diaminoheptanedioate + H2O <=> Succinate + LL-2,6-Diaminoheptanedioate (R02734, EC 3.5.1.18). Catalysed by succinyl-diaminopimelate desuccinylase: dapE (ABXT40_00330).
  LL-2,6-Diaminoheptanedioate <=> meso-2,6-Diaminoheptanedioate (R02735, EC 5.1.1.7). Catalysed by diaminopimelate epimerase: dapF (ABXT40_11100).
  meso-2,6-Diaminoheptanedioate <=> L-Lysine. meso-2,6-Diaminoheptanedioate <=> L-Lysine + CO2 (R00451, EC 4.1.1.20). Catalysed by diaminopimelate decarboxylase: lysA (ABXT40_10825).
  D-Allose 6-phosphate <=> D-Allulose 6-phosphate (R09030, EC 5.3.1.6). Catalysed by ribose 5-phosphate isomerase B: rpiB.
  O-Phospho-L-serine <=> 3-Phosphonooxypyruvate. O-Phospho-L-serine + 2-Oxoglutarate <=> 3-Phosphonooxypyruvate + L-Glutamate (R04173, EC 2.6.1.52). Catalysed by phosphoserine aminotransferase: ABXT40_02895.
  2,3,4,5-Tetrahydrodipicolinate <=> (2S,4S)-4-Hydroxy-2,3,4,5-tetrahydrodipicolinate. 2,3,4,5-Tetrahydrodipicolinate + NAD+ + H2O <=> (2S,4S)-4-Hydroxy-2,3,4,5-tetrahydrodipicolinate + NADH + H+ (R04198, EC 1.17.1.8). Catalysed by 4-hydroxy-tetrahydrodipicolinate reductase: dapB (ABXT40_11565).
  2,3,4,5-Tetrahydrodipicolinate <=> (2S,4S)-4-Hydroxy-2,3,4,5-tetrahydrodipicolinate. 2,3,4,5-Tetrahydrodipicolinate + NADP+ + H2O <=> (2S,4S)-4-Hydroxy-2,3,4,5-tetrahydrodipicolinate + NADPH + H+ (R04199, EC 1.17.1.8). Catalysed by 4-hydroxy-tetrahydrodipicolinate reductase: dapB.
  Protoanemonin <=> cis-Acetylacrylate. Protoanemonin + H2O <=> cis-Acetylacrylate (R05510, EC 3.1.1.45). Catalysed by carboxymethylenebutenolidase: ABXT40_03655.
  2,3,4,5-Tetrahydrodipicolinate <=> N-Succinyl-2-L-amino-6-oxoheptanedioate. Succinyl-CoA + 2,3,4,5-Tetrahydrodipicolinate + H2O <=> CoA + N-Succinyl-2-L-amino-6-oxoheptanedioate (R04365, EC 2.3.1.117). Catalysed by 2,3,4,5-tetrahydropyridine-2,6-dicarboxylate N-succinyltransferase: dapD (ABXT40_00335).
  cis-4-Carboxymethylenebut-2-en-4-olide <=> 2-Maleylacetate. cis-4-Carboxymethylenebut-2-en-4-olide + H2O <=> 2-Maleylacetate (R03893, EC 3.1.1.45). Catalysed by carboxymethylenebutenolidase: ABXT40_03655.
  Chloroacetic acid <=> Glycolate. Chloroacetic acid + H2O <=> Glycolate + Hydrochloric acid (R05287, EC 3.8.1.2). Catalysed by 2-haloacid dehalogenase: ABXT40_00455.
  cis-2-Chloro-4-carboxymethylenebut-2-en-1,4-olide <=> 2-Chloromaleylacetate. cis-2-Chloro-4-carboxymethylenebut-2-en-1,4-olide + H2O <=> 2-Chloromaleylacetate (R05511, EC 3.1.1.45). Catalysed by carboxymethylenebutenolidase: ABXT40_03655.
  trans-4-Carboxymethylenebut-2-en-4-olide <=> 2-Maleylacetate. trans-4-Carboxymethylenebut-2-en-4-olide + H2O <=> 2-Maleylacetate (R06838, EC 3.1.1.45). Catalysed by carboxymethylenebutenolidase: ABXT40_03655.
  2,5-Dichloro-carboxymethylenebut-2-en-4-olide <=> 2,5-Dichloro-4-oxohex-2-enedioate. 2,5-Dichloro-carboxymethylenebut-2-en-4-olide + H2O <=> 2,5-Dichloro-4-oxohex-2-enedioate (R06835, EC 3.1.1.45). Catalysed by carboxymethylenebutenolidase: ABXT40_03655.
  Phenylacetonitrile <=> 2-Phenylacetamide. Phenylacetonitrile + H2O <=> 2-Phenylacetamide (R07854, EC 4.2.1.84). Catalysed by nitrile hydratase subunit alpha: nthA; nitrile hydratase subunit beta: nthB.
  2-Phenylacetamide <=> Phenylacetic acid. 2-Phenylacetamide + H2O <=> Phenylacetic acid + Ammonia (R02540, EC 3.5.1.4). Catalysed by amidase: ABXT40_09430.
  Bromoxynil <=> 3,5-Dibromo-4-hydroxybenzamide. Bromoxynil + H2O <=> 3,5-Dibromo-4-hydroxybenzamide (R07780, EC 4.2.1.84). Catalysed by nitrile hydratase subunit alpha: nthA; nitrile hydratase subunit beta: nthB.
  Benzonitrile <=> Benzamide. Benzonitrile + H2O <=> Benzamide (R05596, EC 4.2.1.84). Catalysed by nitrile hydratase subunit alpha: nthA; nitrile hydratase subunit beta: nthB.
  Benzamide <=> Benzoate. Benzamide + H2O <=> Benzoate + Ammonia (R05590, EC 3.5.1.4). Catalysed by amidase: ABXT40_09430.
  5-Fluoromuconolactone <=> 2-Maleylacetate. 5-Fluoromuconolactone + H2O <=> 2-Maleylacetate + Hydrofluoric acid (R08120, EC 3.1.1.45). Catalysed by carboxymethylenebutenolidase: ABXT40_03655.
  4-Fluoromuconolactone <=> 2-Maleylacetate. 4-Fluoromuconolactone + H2O <=> 2-Maleylacetate + Hydrofluoric acid (R08121, EC 3.1.1.45). Catalysed by carboxymethylenebutenolidase: ABXT40_03655.
  2,3,5-Trichlorodienelactone <=> 2,3,5-Trichloromaleylacetate. 2,3,5-Trichlorodienelactone + H2O <=> 2,3,5-Trichloromaleylacetate (R09136, EC 3.1.1.45). Catalysed by carboxymethylenebutenolidase: ABXT40_03655.
  3-Chloro-2-methyldienelactone <=> 3-Chloro-2-methylmaleylacetate. 3-Chloro-2-methyldienelactone + H2O <=> 3-Chloro-2-methylmaleylacetate (R09220, EC 3.1.1.45). Catalysed by carboxymethylenebutenolidase: ABXT40_03655.
  2-Chloro-5-methyl-cis-dienelactone <=> 2-Chloro-5-methylmaleylacetate. 2-Chloro-5-methyl-cis-dienelactone + H2O <=> 2-Chloro-5-methylmaleylacetate (R09222, EC 3.1.1.45). Catalysed by carboxymethylenebutenolidase: ABXT40_03655.

This pathway is Microbial metabolism in diverse environments - Candidatus Ponderosibacter sp. Uisw_141_02.
KEGG pathway pond01120
Class: Pathway map

## Modules complete in this genome
  Pentose phosphate pathway, non-oxidative phase, fructose-6P => ribose-5P (M00007)
  Entner-Doudoroff pathway, glucose-6P => glyceraldehyde-3P + pyruvate (M00008)
  Sulfur oxidation, SOX system, thiosulfate => sulfate (M00595)
